Biotin metabolism in Campylobacter jejuni subsp. doylei
Subsystem of 32021.6 (emmamglass/PATHGENN), a genome-scale metabolic model of Campylobacter jejuni subsp. doylei. It holds 7 reactions and 8 genes.
The model file names no subsystems; reactions are grouped by the subsystem or pathway that their identifiers have in BiGG, VMH, KEGG or MetaCyc, so a group may be only a fragment of its pathway.
The model names genes by KEGG entries, such as cjd:JJD26997_0106. These are probably homologs, not this organism's own genes.

- BIOT + ATP → Biotinyl-5-AMP + PPi in the cytosol. Biotin:CoA ligase (AMP-forming) (EC 6.2.1.11, 6.3.4.10, 6.3.4.11), encoded by cjd:JJD26997_0106.
- Apo-[carboxylase] + Biotinyl-5-AMP ⇌ AMP + 2 H+ + Holo-[carboxylase] in the cytosol. Biotinyl-5'-AMP:apo-[carboxylase] ligase (AMP-forming) (EC 6.3.4.10, 6.3.4.11, 6.3.4.15), encoded by cjd:JJD26997_0106.
- S-Adenosyl-L-methionine + Malonyl-CoA ⇌ Malonyl-CoA methyl ester + S-Adenosyl-homocysteine in the cytosol. S-Adenosyl-L-Methionine:Malonyl-Coa O-Methyltransferase (EC 2.1.1.197), encoded by cjd:JJD26997_1661 or kpul:GXN76_01950 or wgl:WIGMOR_0304.
- O-[S-(6-methoxycarbonylhexanoyl)pantetheine-4'-phosphoryl]-L-serine(1-) residue + H2O ⇌ 7-Hydroxy-7-oxoheptanoyl-[acyl-carrier protein] + Methanol in the cytosol. Pimelyl-[Acyl-Carrier Protein] Methyl Ester Hydrolase (EC 3.1.1.85), encoded by cjd:JJD26997_1660.
- Pimeloyl-CoA + L-Alanine + H+ ⇌ 8-Amino-7-oxononanoate + CoA + CO2 in the cytosol. 6-Carboxyhexanoyl-Coa:L-Alanine C-Carboxyhexanoyltransferase (Decarboxylating) (EC 2.3.1.47), encoded by cjd:JJD26997_1659.
- 8-Amino-7-oxononanoate + S-Adenosyl-L-methionine ⇌ S-Adenosyl-4-methylthio-2-oxobutanoate + 7-8-Diaminononanoate in the cytosol. 7,8-diaminonanoate transaminase (EC 2.6.1.62), encoded by cjd:JJD26997_1657.
- 7-8-Diaminononanoate + ATP + CO2 → Dethiobiotin + ADP + Phosphate + 3 H+ in the cytosol. 7,8-Diaminononanoate:carbon-dioxide cyclo-ligase (EC 6.3.3.3), encoded by cjd:JJD26997_1658.

Genes: cjd:JJD26997_1658, cjd:JJD26997_0106, cjd:JJD26997_1657, cjd:JJD26997_1661, kpul:GXN76_01950, wgl:WIGMOR_0304, cjd:JJD26997_1660, cjd:JJD26997_1659